GCA_009680455.1 (dienerlab/2026_strain_course): mono-trans, poly-cis decaprenyl phosphate biosynthesis
Organism: an organism or community that the file does not name
4 reactions and 2 genes.

reaction | equation | compartment | EC | gene rule | PMID
rxn00830_c0: Isopentenyl-diphosphate delta3-delta2-isomerase | Isopentenyldiphosphate <=> DMAPP | cytosol | 5.3.3.2 | - | -
rxn01213_c0: Dimethylallyl-diphosphate:isopentenyl-diphosphate | Isopentenyldiphosphate + DMAPP <=> PPi + H+ + Geranyldiphosphate | cytosol | 2.5.1.1 | WKRD01000005_1_226 | -
rxn13773_c0: Isopentenyl phosphate isomerase | Isopentenyl phosphate <=> DMAP | cytosol | 5.3.3.2 | - | -
rxn16106_c0: (2Z,6E)-farnesyl-diphosphate:isopentenyl-diphosphate farnesylcistransferase (adding 7 isopentenyl units) | 7 Isopentenyldiphosphate + (2Z,6E)-Farnesyl diphosphate => 7 PPi + 9 H+ + (2Z,6Z,10Z,14Z,18Z,22Z,26Z,30Z,34E)-Decaprenyl diphosphate | cytosol | 2.5.1.86 | WKRD01000002_1_6 | -

Genes: WKRD01000005_1_226, WKRD01000002_1_6